Vitamin B6 metabolism in Acidaminococcus intestini RyC-MR95
Subsystem of panAcidaminococcus_intestini (opencobra/cobratoolbox), a genome-scale metabolic model of Acidaminococcus intestini RyC-MR95. It holds 6 reactions and 5 genes.

1. Erythrose 4-phosphate dehydrogenase (E4PD), EC 1.2.1.72
   D-Erythrose 4-phosphate + H2O + NAD+ <=> 4-Phospho-D-erythronate + 2 H+ + NADH  (cytosol)
   Genes: 568816.8.peg.1468

2. O-Phospho-4-hydroxy-L-threonine:2-oxoglutarate aminotransferase (OHPBAT), EC 2.6.1.52
   L-glutamate + 2-Oxo-3-hydroxy-4-phosphobutanoate <=> 2-Oxoglutarate + O-Phospho-4-hydroxy-L-threonine  (cytosol)
   Genes: 568816.8.peg.247

3. 4-Hydroxy-L-threonine synthase (4HTHRS), EC 4.2.3, 4.2.3.1
   H2O + O-Phospho-4-hydroxy-L-threonine => 4-Hydroxy-L-threonine + phosphate  (cytosol)
   Genes: 568816.8.peg.743

4. Pyridoxamine Kinase (PYDAMK), EC 2.7.1.35
   ATP + Pyridoxamine => ADP + H+ + Pyridoxamine 5-phosphate  (cytosol)
   Genes: 568816.8.peg.736 or 568816.8.peg.856

5. Pyridoxal Kinase (PYDXK), EC 2.7.1.35
   ATP + Pyridoxal => ADP + H+ + Pyridoxal 5-phosphate  (cytosol)
   Genes: 568816.8.peg.736 or 568816.8.peg.856

6. Pyridoxine Kinase (PYDXNK), EC 2.7.1.35
   ATP + Pyridoxine => ADP + H+ + Pyridoxine 5-phosphate  (cytosol)
   Genes: 568816.8.peg.736 or 568816.8.peg.856

Genes: 568816.8.peg.743, 568816.8.peg.1468, 568816.8.peg.247, 568816.8.peg.736, 568816.8.peg.856